One subsystem of 818.1357 (emmamglass/ProbioticsAndWomensHealth), a genome-scale metabolic model of Bacteroides thetaiotaomicron: 20 reactions and 2 genes.
The model file names no subsystems; reactions are grouped by the subsystem or pathway that their identifiers have in BiGG, VMH, KEGG or MetaCyc, so a group may be only a fragment of its pathway.
The model names genes by KEGG entries, such as bfr:BF1290. These are probably homologs, not this organism's own genes.

- Chloral hydrate + NADH + H+ <=> Trichloroethanol + H2O + NAD in the cytosol. Trichloroethanol:NAD+ oxidoreductase (EC 1.1.1.1), encoded by bfr:BF1290.
- 2,3-Epoxyaflatoxin B1 + GSH <=> Aflatoxin B1exo-8,9-epoxide-GSH in the cytosol. glutathione-S-transferase (EC 2.5.1.18), encoded by mrm:A7982_02346.
- 2,2-Dichlorooxirane + GSH <=> 2-(S-Glutathionyl)acetyl chloride + H+ + Cl- in the cytosol. 1,1-Dichloroethylene-Epoxide:Glutathione S-(Chloroepoxyethyl)Transferase [2-(S-Glutathionyl)Acetyl-Chloride-Forming] (EC 2.5.1.18), encoded by mrm:A7982_02346.
- TCE + GSH <=> DCVG + H+ + Cl- in the cytosol. Trichloroethene:Glutathione S-(1,2-Dichlorovinyl)Transferase (EC 2.5.1.18), encoded by mrm:A7982_02346.
- GSH + 2-(S-Glutathionyl)acetyl chloride <=> 2-(S-Glutathionyl)acetyl glutathione + H+ + Cl- in the cytosol. 2-(S-Glutathionyl)Acetyl-Chloride:Glutathione 2-(S-Glutathionyl)Acetyltransferase (EC 2.5.1.18), encoded by mrm:A7982_02346.
- Chloroacetyl chloride + GSH <=> S-(2-Chloroacetyl)glutathione + H+ + Cl- in the cytosol. Chloroacetyl-Chloride:Glutathione S-Chloroacetyltransferase (EC 2.5.1.18), encoded by mrm:A7982_02346.
- 1-Nitronaphthalene-5,6-oxide + GSH <=> 1-Nitro-5-hydroxy-6-glutathionyl-5,6-dihydronaphthalene in the cytosol. 1-Nitro-5-Hydroxy-6-Glutathionyl-5,6-Dihydronaphthalene Glutathione-Lyase (Epoxide-Forming) (EC 2.5.1.18), encoded by mrm:A7982_02346.
- 1-Nitronaphthalene-7,8-oxide + GSH <=> 1-Nitro-7-hydroxy-8-glutathionyl-7,8-dihydronaphthalene in the cytosol. 1-Nitro-7-Hydroxy-8-Glutathionyl-7,8-Dihydronaphthalene Glutathione-Lyase (Epoxide-Forming) (EC 2.5.1.18), encoded by mrm:A7982_02346.
- Bromobenzene-2,3-oxide + GSH <=> 2,3-Dihydro-2-S-glutathionyl-3-hydroxy bromobenzene in the cytosol. 2,3-Dihydro-2-S-Glutathionyl-3-Hydroxy Bromobenzene Glutathione-Lyase (Epoxide-Forming) (EC 2.5.1.18), encoded by mrm:A7982_02346.
- Benzo[a]pyrene-cis-7,8-dihydrodiol + GSH <=> 7,8-Dihydro-7-hydroxy-8-S-glutathionyl-benzo[a]pyrene + H2O in the cytosol. 7,8-dihydro-7-hydroxy-8-S-glutathionyl-benzo[a]pyrene hydrolase (EC 2.5.1.18), encoded by mrm:A7982_02346.
- (1S,2R)-Naphthalene epoxide + GSH <=> (1S)-Hydroxy-(2S)-glutathionyl-1,2-dihydronaphthalene in the cytosol. (1S)-Hydroxy-(2S)-Glutathionyl-1,2-Dihydronaphthalene Glutathione-Lyase (Epoxide-Forming) (EC 2.5.1.18), encoded by mrm:A7982_02346.
- 2,2-Dichloroacetaldehyde + GSH <=> S-(2,2-Dichloro-1-hydroxy)ethyl glutathione in the cytosol. S-(2,2-Dichloro-1-Hydroxy)Ethyl-Glutathione 2,2-Dichloroacetaldehyde-Lyase (Glutathione-Forming) (EC 2.5.1.18), encoded by mrm:A7982_02346.
- Benzo[a]pyrene-4,5-oxide + GSH <=> 4,5-Dihydro-4-hydroxy-5-S-glutathionyl-benzo[a]pyrene in the cytosol. 4,5-Dihydro-4-Hydroxy-5-S-Glutathionyl-Benzo[A]Pyrene Glutathione-Lyase (Epoxide-Forming) (EC 2.5.1.18), encoded by mrm:A7982_02346.
- 2-Bromoacetaldehyde + GSH <=> HBr + S-(Formylmethyl)glutathione + H+ in the cytosol. 2-Bromoacetaldehyde:Glutathione S-(Formylmethyl)Transferase (EC 2.5.1.18), encoded by mrm:A7982_02346.
- 1,2-Dibromoethane + GSH <=> Glutathione episulfonium ion + H+ + 2 HBr in the cytosol. 1,2-Dibromoethane:Glutathione Ethylenetransferase (EC 2.5.1.18), encoded by mrm:A7982_02346.
- GSH + (1S,2R)-Naphthalene epoxide <=> (1R)-Glutathionyl-(2R)-hydroxy-1,2-dihydronaphthalene in the cytosol. (1R)-Glutathionyl-(2R)-Hydroxy-1,2-Dihydronaphthalene Glutathione-Lyase (Epoxide-Forming) (EC 2.5.1.18), encoded by mrm:A7982_02346.
- Bromobenzene-3,4-oxide + GSH <=> 3,4-Dihydro-3-hydroxy-4-S-glutathionyl bromobenzene in the cytosol. 3,4-Dihydro-3-Hydroxy-4-S-Glutathionyl Bromobenzene Glutathione-Lyase (Epoxide-Forming) (EC 2.5.1.18), encoded by mrm:A7982_02346.
- GSH + 1-Nitronaphthalene-5,6-oxide <=> 1-Nitro-5-glutathionyl-6-hydroxy-5,6-dihydronaphthalene in the cytosol. 1-Nitro-5-Glutathionyl-6-Hydroxy-5,6-Dihydronaphthalene Glutathione-Lyase (Epoxide-Forming) (EC 2.5.1.18), encoded by mrm:A7982_02346.
- (1R,2S)-Naphthalene epoxide + GSH <=> (1R)-Hydroxy-(2R)-glutathionyl-1,2-dihydronaphthalene in the cytosol. (1R)-Hydroxy-(2R)-Glutathionyl-1,2-Dihydronaphthalene Glutathione-Lyase (Epoxide-Forming) (EC 2.5.1.18), encoded by mrm:A7982_02346.
- GSH + 1-Nitronaphthalene-7,8-oxide <=> 1-Nitro-7-glutathionyl-8-hydroxy-7,8-dihydronaphthalene in the cytosol. 1-Nitro-7-Glutathionyl-8-Hydroxy-7,8-Dihydronaphthalene Glutathione-Lyase (Epoxide-Forming) (EC 2.5.1.18), encoded by mrm:A7982_02346.

Subsystem: Metabolism of xenobiotics by cytochrome P450